Pathway: Nucleotide metabolism - Cottoperca gobio
KEGG pathway cgob01232
Organism: Cottoperca gobio (Eukaryotes > Animals > Fishes > other Teleostei)
Projected from a reference pathway through KEGG orthologs, so not all of it need apply to this organism.
Class: Pathway map

[Deoxyribonucleotide biosynthesis, ADP/GDP/CDP/UDP => dATP/dGTP/dCTP/dUTP (module M00053, complete in this genome)]
Step 1: ADP => dADP. dADP + Thioredoxin disulfide + H2O <=> Thioredoxin + ADP (R02017, EC 1.17.4.1). Catalysed by ribonucleoside-diphosphate reductase subunit M1: 115017304, 115018713; ribonucleoside-diphosphate reductase subunit M2: rrm2 (115006257), rrm2b (115015625).
Step 2: dADP <=> dATP. ATP + dADP <=> ADP + dATP (R01137, EC 2.7.4.6). Catalysed by nucleoside-diphosphate kinase: nme6 (115003598), 115005094, nme7 (115006707), nme3 (115011727), nme4 (115011832), nme2a (115024720); adenylate/nucleoside-diphosphate kinase: ak9 (115003497).
Step 3: New starting compound: GDP => dGDP. dGDP + Thioredoxin disulfide + H2O <=> GDP + Thioredoxin (R02019, EC 1.17.4.1). Catalysed by ribonucleoside-diphosphate reductase subunit M1: 115017304, 115018713; ribonucleoside-diphosphate reductase subunit M2: rrm2, rrm2b.
Step 4: dGDP <=> dGTP. ATP + dGDP <=> ADP + dGTP (R01857, EC 2.7.4.6). Catalysed by nucleoside-diphosphate kinase: nme6, 115005094, nme7, nme3, nme4, nme2a; adenylate/nucleoside-diphosphate kinase: ak9.
Step 5: New starting compound: CDP => dCDP. dCDP + Thioredoxin disulfide + H2O <=> Thioredoxin + CDP (R02024, EC 1.17.4.1). Catalysed by ribonucleoside-diphosphate reductase subunit M1: 115017304, 115018713; ribonucleoside-diphosphate reductase subunit M2: rrm2, rrm2b.
Step 6: dCDP <=> dCTP. ATP + dCDP <=> ADP + dCTP (R02326, EC 2.7.4.6). Catalysed by nucleoside-diphosphate kinase: nme6, 115005094, nme7, nme3, nme4, nme2a; adenylate/nucleoside-diphosphate kinase: ak9.
Step 7: New starting compound: UDP <=> dUDP. dUDP + Thioredoxin disulfide + H2O <=> Thioredoxin + UDP (R02018, EC 1.17.4.1). Catalysed by ribonucleoside-diphosphate reductase subunit M1: 115017304, 115018713; ribonucleoside-diphosphate reductase subunit M2: rrm2, rrm2b.
Step 8: dUDP <=> dUTP. ATP + dUDP <=> ADP + dUTP (R02331, EC 2.7.4.6). Catalysed by nucleoside-diphosphate kinase: nme6, 115005094, nme7, nme3, nme4, nme2a; adenylate/nucleoside-diphosphate kinase: ak9.

[Adenine ribonucleotide degradation, AMP => Urate (module M00958, complete in this genome)]
Step 1: AMP => IMP. AMP + H2O <=> IMP + Ammonia (R00181, EC 3.5.4.6). Catalysed by AMP deaminase: ampd2a (115008177), ampd3b (115010168), ampd1 (115010430), ampd2b (115011208), ampd3a (115026916).
Step 2: IMP => Inosine. IMP + H2O <=> Inosine + Orthophosphate (R01126, EC 3.1.3.5). Catalysed by 5'-nucleotidase: nt5c2b (115007821), 115009232, nt5c1aa (115015667), 115016961, nt5c2a (115019921), nt5m (115025031), 115027512, 115027722, 115027723; 5'-nucleotidase: 115004062, 115027195.
Step 3: From the substrate of step 1: AMP => Adenosine. AMP + H2O <=> Adenosine + Orthophosphate (R00183, EC 3.1.3.5). Catalysed by 5'-nucleotidase: nt5c2b, 115009232, nt5c1aa, 115016961, nt5c2a, nt5m, 115027512, 115027722, 115027723; 5'-nucleotidase: 115004062, 115027195.
Step 4: Adenosine => Inosine. Adenosine + H2O <=> Inosine + Ammonia (R01560, EC 3.5.4.4). Catalysed by adenosine deaminase: ada (115010415); adenosine deaminase CECR1: ada2a (115009778).
Step 5: Inosine <=> Hypoxanthine. Inosine + Orthophosphate <=> Hypoxanthine + alpha-D-Ribose 1-phosphate (R01863, EC 2.4.2.1). Catalysed by purine-nucleoside phosphorylase: pnp4b (115005235), pnp4a (115008498), pnp6 (115009798), pnp5b (115023082), pnp5a (115023712).
Step 6: Hypoxanthine => Xanthine. Hypoxanthine + NAD+ + H2O <=> Xanthine + NADH + H+ (R01768, EC 1.17.1.4). Catalysed by xanthine dehydrogenase/oxidase: xdh (115004954). Alternatively: Hypoxanthine + Oxygen + H2O <=> Xanthine + Hydrogen peroxide (R01769, EC 1.17.3.2). Catalysed by xanthine dehydrogenase/oxidase: xdh.
Step 7: Xanthine => Urate. Xanthine + NAD+ + H2O <=> Urate + NADH + H+ (R02103, EC 1.17.1.4). Catalysed by xanthine dehydrogenase/oxidase: xdh. Alternatively: Xanthine + H2O + Oxygen <=> Urate + Hydrogen peroxide (R02107, EC 1.17.3.2). Catalysed by xanthine dehydrogenase/oxidase: xdh.

[Pyrimidine deoxyribonucleotide biosynthesis, UDP => dTTP (module M00938, complete in this genome)]
Step 1: UDP <=> dUDP. Reaction R02018 (115017304, 115018713, rrm2, rrm2b), as in step 7 of module M00053.
Step 2: dUDP <=> dUTP. Reaction R02331 (nme6, 115005094, nme7, nme3, nme4, nme2a, ak9), as in step 8 of module M00053.
Step 3: dUTP => dUMP. dUTP + H2O <=> dUMP + Diphosphate (R02100, EC 3.6.1.23). Catalysed by dUTP diphosphatase: dut (115006499).
Step 4: dUMP => dTMP. dUMP + 5,10-Methylenetetrahydrofolate <=> Dihydrofolate + dTMP (R02101, EC 2.1.1.45). Catalysed by thymidylate synthase: tyms (115025281).
Step 5: dTMP => dTDP. ATP + dTMP <=> ADP + dTDP (R02094, EC 2.7.4.9). Catalysed by dTMP kinase: dtymk (115006938).
Step 6: dTDP <=> dTTP. ATP + dTDP <=> ADP + dTTP (R02093, EC 2.7.4.6). Catalysed by nucleoside-diphosphate kinase: nme6, 115005094, nme7, nme3, nme4, nme2a; adenylate/nucleoside-diphosphate kinase: ak9.

[Adenine ribonucleotide biosynthesis, IMP => ADP,ATP (module M00049, complete in this genome)]
Step 1: IMP => N6-(1,2-Dicarboxyethyl)-AMP. GTP + IMP + L-Aspartate <=> GDP + Orthophosphate + N6-(1,2-Dicarboxyethyl)-AMP (R01135, EC 6.3.4.4). Catalysed by adenylosuccinate synthase: adss2l (115019261), adss2 (115019725), adss1 (115027070).
Step 2: N6-(1,2-Dicarboxyethyl)-AMP => AMP. N6-(1,2-Dicarboxyethyl)-AMP <=> Fumarate + AMP (R01083, EC 4.3.2.2). Catalysed by adenylosuccinate lyase: adsl (115012733).
Step 3: AMP <=> ADP. ATP + AMP <=> 2 ADP (R00127, EC 2.7.4.3). Catalysed by adenylate kinase: 115003538, ak8 (115004564), ak4 (115007331), ak2 (115015429), ak1 (115016449), ak5 (115022081), ak7b (115027149); adenylate kinase: ak6 (115013571); adenylate/nucleoside-diphosphate kinase: ak9. Alternatively: Nucleoside triphosphate + AMP <=> NDP + ADP (R00333, EC 2.7.4.10). Catalysed by nucleoside-triphosphate--adenylate kinase: ak3 (115016628).
Step 4: ADP <=> ATP. ATP + NDP <=> ADP + Nucleoside triphosphate (R00331, EC 2.7.4.6). Catalysed by nucleoside-diphosphate kinase: nme6, 115005094, nme7, nme3, nme4, nme2a; adenylate/nucleoside-diphosphate kinase: ak9.

[Guanine ribonucleotide biosynthesis, IMP => GDP,GTP (module M00050, complete in this genome)]
Step 1: IMP => Xanthosine 5'-phosphate. IMP + NAD+ + H2O <=> Xanthosine 5'-phosphate + NADH + H+ (R01130, EC 1.1.1.205). Catalysed by IMP dehydrogenase: impdh1a (115009705), impdh2 (115010435), impdh1b (115028167).
Step 2: Xanthosine 5'-phosphate => GMP. ATP + Xanthosine 5'-phosphate + Ammonia <=> AMP + Diphosphate + GMP (R01230, EC 6.3.5.2). Catalysed by GMP synthase (glutamine-hydrolysing): gmps (115018009). Alternatively: ATP + Xanthosine 5'-phosphate + L-Glutamine + H2O <=> AMP + Diphosphate + GMP + L-Glutamate (R01231, EC 6.3.5.2). Catalysed by GMP synthase (glutamine-hydrolysing): gmps.
Step 3: GMP <=> GDP. ATP + GMP <=> ADP + GDP (R00332, EC 2.7.4.8). Catalysed by guanylate kinase: guk1b (115006852), guk1a (115022503).
Step 4: GDP <=> GTP. ATP + GDP <=> ADP + GTP (R00330, EC 2.7.4.6). Catalysed by nucleoside-diphosphate kinase: nme6, 115005094, nme7, nme3, nme4, nme2a; adenylate/nucleoside-diphosphate kinase: ak9.

[Pyrimidine ribonucleotide biosynthesis, UMP => UDP/UTP,CDP/CTP (module M00052, complete in this genome)]
Step 1: UMP <=> UDP. ATP + UMP <=> ADP + UDP (R00158, EC 2.7.4.14). Catalysed by UMP-CMP kinase: cmpk1 (115022496); UMP-CMP kinase 2, mitochondrial: cmpk2 (115027501).
Step 2: UDP <=> UTP. ATP + UDP <=> ADP + UTP (R00156, EC 2.7.4.6). Catalysed by nucleoside-diphosphate kinase: nme6, 115005094, nme7, nme3, nme4, nme2a; adenylate/nucleoside-diphosphate kinase: ak9.
Step 3: UTP => CTP. ATP + UTP + Ammonia <=> ADP + Orthophosphate + CTP (R00571, EC 6.3.4.2). Catalysed by CTP synthase: ctps1a (115015323), 115021655. Alternatively: ATP + UTP + L-Glutamine + H2O <=> ADP + Orthophosphate + CTP + L-Glutamate (R00573, EC 6.3.4.2). Catalysed by CTP synthase: ctps1a, 115021655.
Step 4: CTP <=> CDP. ATP + CDP <=> ADP + CTP (R00570, EC 2.7.4.6). Catalysed by nucleoside-diphosphate kinase: nme6, 115005094, nme7, nme3, nme4, nme2a; adenylate/nucleoside-diphosphate kinase: ak9.

[Guanine ribonucleotide degradation, GMP => Urate (module M00959, complete in this genome)]
Step 1: GMP => Guanosine. GMP + H2O <=> Guanosine + Orthophosphate (R01227, EC 3.1.3.5). Catalysed by 5'-nucleotidase: nt5c2b, 115009232, nt5c1aa, 115016961, nt5c2a, nt5m, 115027512, 115027722, 115027723; 5'-nucleotidase: 115004062, 115027195.
Step 2: Guanosine <=> Guanine. Guanosine + Orthophosphate <=> Guanine + alpha-D-Ribose 1-phosphate (R02147, EC 2.4.2.1). Catalysed by purine-nucleoside phosphorylase: pnp4b, pnp4a, pnp6, pnp5b, pnp5a.
Step 3: Guanine => Xanthine. Guanine + H2O <=> Xanthine + Ammonia (R01676, EC 3.5.4.3). Catalysed by guanine deaminase: gda (115013509).
Step 4: Xanthine => Urate. Reaction R02103 (xdh), as in step 7 of module M00958. Alternatively: Reaction R02107 (xdh), as in step 7 of module M00958.

[Further reactions]
- ADP => AMP. ADP + H2O <=> AMP + Orthophosphate (R00122, EC 3.6.1.5). Catalysed by apyrase: entpd3 (115021522), entpd1 (115024819).
- Adenine <=> AMP. AMP + Diphosphate <=> Adenine + 5-Phospho-alpha-D-ribose 1-diphosphate (R00190, EC 2.4.2.7). Catalysed by adenine phosphoribosyltransferase: aprt (115020426).
- Hypoxanthine => IMP. IMP + Diphosphate <=> Hypoxanthine + 5-Phospho-alpha-D-ribose 1-diphosphate (R01132, EC 2.4.2.8). Catalysed by hypoxanthine phosphoribosyltransferase: hprt1l (115010008), hprt1 (115014899).
- GDP => GMP. GDP + H2O <=> GMP + Orthophosphate (R00328, EC 3.6.1.5, 3.6.1.6). Catalysed by apyrase: entpd3, entpd1; ectonucleoside triphosphate diphosphohydrolase 5/6: entpd5b (115003481), entpd5a (115027257); soluble calcium-activated nucleotidase 1: cant1b (115010325), cant1a (115012382); ectonucleoside triphosphate diphosphohydrolase 4: entpd4 (115013384).
- GMP => IMP. IMP + Ammonia + NADP+ <=> GMP + NADPH + H+ (R01134, EC 1.7.1.7). Catalysed by GMP reductase: gmpr (115016241), gmpr2 (115023680).
- Deoxyguanosine => dGMP. ATP + Deoxyguanosine <=> ADP + dGMP (R01967, EC 2.7.1.113). Catalysed by deoxycitidine/deoxyadenosine/deoxyguanosine kinase: dck (115016407); deoxyguanosine kinase: dguok (115013438).
- dGMP => Deoxyguanosine. dGMP + H2O <=> Deoxyguanosine + Orthophosphate (R01968, EC 3.1.3.5, 3.1.3.89). Catalysed by 5'-nucleotidase: nt5c2b, 115009232, nt5c1aa, 115016961, nt5c2a, nt5m, 115027512, 115027722, 115027723; 5'-deoxynucleotidase: hddc2 (115028983); 5'-nucleotidase: 115004062, 115027195.
- Deoxyguanosine <=> Guanine. Deoxyguanosine + Orthophosphate <=> Guanine + 2-Deoxy-D-ribose 1-phosphate (R01969, EC 2.4.2.1). Catalysed by purine-nucleoside phosphorylase: pnp4b, pnp4a, pnp6, pnp5b, pnp5a.
- Guanine => GMP. GMP + Diphosphate <=> Guanine + 5-Phospho-alpha-D-ribose 1-diphosphate (R01229, EC 2.4.2.8). Catalysed by hypoxanthine phosphoribosyltransferase: hprt1l, hprt1.
- dGMP <=> dGDP. ATP + dGMP <=> ADP + dGDP (R02090, EC 2.7.4.8). Catalysed by guanylate kinase: guk1b, guk1a.
- CDP => CMP. CDP + H2O <=> CMP + Orthophosphate (R00514, EC 3.6.1.5). Catalysed by apyrase: entpd3, entpd1.
- UMP => Uridine. UMP + H2O <=> Uridine + Orthophosphate (R00963, EC 3.1.3.5). Catalysed by 5'-nucleotidase: nt5c2b, 115009232, nt5c1aa, 115016961, nt5c2a, nt5m, 115027512, 115027722, 115027723; 5'-nucleotidase: 115004062, 115027195.
- Uridine => UMP. ATP + Uridine <=> ADP + UMP (R00964, EC 2.7.1.48). Catalysed by uridine kinase: uckl1a (115004489), uck2a (115007506), uckl1b (115010540), uck1 (115016744), uck2b (115022393).
- Uridine => UMP. GTP + Uridine <=> GDP + UMP (R00968, EC 2.7.1.48). Catalysed by uridine kinase: uckl1a, uck2a, uckl1b, uck1, uck2b.
- Uridine <=> Uracil. Uridine + Orthophosphate <=> Uracil + alpha-D-Ribose 1-phosphate (R01876, EC 2.4.2.3). Catalysed by uridine phosphorylase: upp1 (115021287), upp2 (115026060).
- CMP => Cytidine. CMP + H2O <=> Cytidine + Orthophosphate (R00511, EC 3.1.3.5, 3.1.3.91). Catalysed by 5'-nucleotidase: nt5c2b, 115009232, nt5c1aa, 115016961, nt5c2a, nt5m, 115027512, 115027722, 115027723; 5'-nucleotidase: 115004062, 115027195; 7-methylguanosine nucleotidase: nt5c3b (115012176), nt5c3a (115021789), 115024691.
- Cytidine => CMP. ATP + Cytidine <=> ADP + CMP (R00513, EC 2.7.1.48). Catalysed by uridine kinase: uckl1a, uck2a, uckl1b, uck1, uck2b.
- CMP <=> CDP. ATP + CMP <=> ADP + CDP (R00512, EC 2.7.4.14). Catalysed by UMP-CMP kinase: cmpk1; UMP-CMP kinase 2, mitochondrial: cmpk2.
- Cytidine => CMP. GTP + Cytidine <=> GDP + CMP (R00517, EC 2.7.1.48). Catalysed by uridine kinase: uckl1a, uck2a, uckl1b, uck1, uck2b.
- Cytidine => Uridine. Cytidine + H2O <=> Uridine + Ammonia (R01878, EC 3.5.4.5). Catalysed by cytidine deaminase: cdab (115008834), 115023762, 115025469.
- dCTP => dCMP. dCTP + H2O <=> dCMP + Diphosphate (R01668, EC 3.6.1.12). Catalysed by dCTP diphosphatase: dctpp1 (115014382).
- dCMP => dUMP. dCMP + H2O <=> dUMP + Ammonia (R01663, EC 3.5.4.12). Catalysed by dCMP deaminase: dctd (115008261).
- dUMP => dUDP. ATP + dUMP <=> ADP + dUDP (R02098, EC 2.7.4.9). Catalysed by dTMP kinase: dtymk.
- dUMP => Deoxyuridine. dUMP + H2O <=> Deoxyuridine + Orthophosphate (R02102, EC 3.1.3.5, 3.1.3.89). Catalysed by 5'-nucleotidase: nt5c2b, 115009232, nt5c1aa, 115016961, nt5c2a, nt5m, 115027512, 115027722, 115027723; 5'-deoxynucleotidase: hddc2; 5'-nucleotidase: 115004062, 115027195.
- Deoxyuridine => dUMP. ATP + Deoxyuridine <=> ADP + dUMP (R02099, EC 2.7.1.21). Catalysed by thymidine kinase: tk1 (115010390), tk2 (115020415).
- dCMP => Deoxycytidine. dCMP + H2O <=> Deoxycytidine + Orthophosphate (R01664, EC 3.1.3.5, 3.1.3.89). Catalysed by 5'-nucleotidase: nt5c2b, 115009232, nt5c1aa, 115016961, nt5c2a, nt5m, 115027512, 115027722, 115027723; 5'-deoxynucleotidase: hddc2; 5'-nucleotidase: 115004062, 115027195.
- Deoxycytidine => dCMP. ATP + Deoxycytidine <=> ADP + dCMP (R01666, EC 2.7.1.74). Catalysed by deoxycitidine/deoxyadenosine/deoxyguanosine kinase: dck.
- dCMP <=> dCDP. ATP + dCMP <=> ADP + dCDP (R01665, EC 2.7.4.14). Catalysed by UMP-CMP kinase: cmpk1; UMP-CMP kinase 2, mitochondrial: cmpk2.
- Deoxycytidine => Deoxyuridine. Deoxycytidine + H2O <=> Deoxyuridine + Ammonia (R02485, EC 3.5.4.5). Catalysed by cytidine deaminase: cdab, 115023762, 115025469.
- dTMP => Thymidine. dTMP + H2O <=> Thymidine + Orthophosphate (R01569, EC 3.1.3.5, 3.1.3.89). Catalysed by 5'-nucleotidase: nt5c2b, 115009232, nt5c1aa, 115016961, nt5c2a, nt5m, 115027512, 115027722, 115027723; 5'-deoxynucleotidase: hddc2; 5'-nucleotidase: 115004062, 115027195.
- Thymidine => dTMP. ATP + Thymidine <=> ADP + dTMP (R01567, EC 2.7.1.21). Catalysed by thymidine kinase: tk1, tk2.
- dTDP => dTMP. dTDP + H2O <=> dTMP + Orthophosphate (R02092, EC 3.6.1.5). Catalysed by apyrase: entpd3, entpd1.
- dTTP => dTDP. dTTP + H2O <=> dTDP + Orthophosphate (R02095, EC 3.6.1.5). Catalysed by apyrase: entpd3, entpd1.
- dTTP => dTMP. dTTP + H2O <=> dTMP + Diphosphate (R11323, EC 3.6.1.9, 3.6.1.-). Catalysed by ectonucleotide pyrophosphatase/phosphodiesterase family member 1/3: enpp1 (115003940), 115016068; putative bifunctional nucleoside triphosphate pyrophosphatase / methyltransferase: asmtl (115026473).
- Adenosine <=> AMP. ATP + Adenosine <=> ADP + AMP (R00185, EC 2.7.1.20). Catalysed by adenosine kinase: adka (115019955), 115024529.
- Adenosine <=> Adenine. Adenosine + Orthophosphate <=> Adenine + alpha-D-Ribose 1-phosphate (R01561, EC 2.4.2.1). Catalysed by purine-nucleoside phosphorylase: pnp4b, pnp4a, pnp6, pnp5b, pnp5a.
- Xanthine => Xanthosine 5'-phosphate. Xanthosine 5'-phosphate + Diphosphate <=> Xanthine + 5-Phospho-alpha-D-ribose 1-diphosphate (R02142, EC 2.4.2.8). Catalysed by hypoxanthine phosphoribosyltransferase: hprt1l, hprt1.
- Xanthosine 5'-phosphate => Xanthosine. Xanthosine 5'-phosphate + H2O <=> Xanthosine + Orthophosphate (R02719, EC 3.1.3.5). Catalysed by 5'-nucleotidase: nt5c2b, 115009232, nt5c1aa, 115016961, nt5c2a, nt5m, 115027512, 115027722, 115027723; 5'-nucleotidase: 115004062, 115027195.
- Xanthosine <=> Xanthine. Xanthosine + Orthophosphate <=> Xanthine + alpha-D-Ribose 1-phosphate (R02297, EC 2.4.2.1). Catalysed by purine-nucleoside phosphorylase: pnp4b, pnp4a, pnp6, pnp5b, pnp5a.
- ATP => ADP. ATP + H2O <=> ADP + Orthophosphate (R00086, EC 3.6.1.15, 3.6.1.5). Catalysed by apyrase: entpd3, entpd1; nucleoside-triphosphatase: ntpcr (115020518).
- ATP => AMP. ATP + H2O <=> AMP + Diphosphate (R00087, EC 3.6.1.9). Catalysed by ectonucleotide pyrophosphatase/phosphodiesterase family member 1/3: enpp1, 115016068.
- GTP => GDP. GTP + H2O <=> GDP + Orthophosphate (R00335, EC 3.6.1.5). Catalysed by apyrase: entpd3, entpd1.
- GTP => GMP. GTP + H2O <=> GMP + Diphosphate (R00426, EC 3.6.1.9). Catalysed by ectonucleotide pyrophosphatase/phosphodiesterase family member 1/3: enpp1, 115016068.
- UTP => UDP. UTP + H2O <=> UDP + Orthophosphate (R00159, EC 3.6.1.5). Catalysed by apyrase: entpd3, entpd1.
- UTP => UMP. UTP + H2O <=> UMP + Diphosphate (R00662, EC 3.6.1.9, 3.6.1.-). Catalysed by ectonucleotide pyrophosphatase/phosphodiesterase family member 1/3: enpp1, 115016068; putative bifunctional nucleoside triphosphate pyrophosphatase / methyltransferase: asmtl.
- CTP => CMP. CTP + H2O <=> CMP + Diphosphate (R00515, EC 3.6.1.9, 3.6.1.-). Catalysed by ectonucleotide pyrophosphatase/phosphodiesterase family member 1/3: enpp1, 115016068; putative bifunctional nucleoside triphosphate pyrophosphatase / methyltransferase: asmtl.
- CTP => CDP. CTP + H2O <=> CDP + Orthophosphate (R00569, EC 3.6.1.5). Catalysed by apyrase: entpd3, entpd1.
- XTP => Xanthosine 5'-phosphate. XTP + H2O <=> Xanthosine 5'-phosphate + Diphosphate (R02720, EC 3.6.1.66). Catalysed by XTP/dITP diphosphohydrolase: itpa (115007194).
- dIDP <=> dITP. ATP + dIDP <=> ADP + dITP (R03530, EC 2.7.4.6). Catalysed by nucleoside-diphosphate kinase: nme6, 115005094, nme7, nme3, nme4, nme2a; adenylate/nucleoside-diphosphate kinase: ak9.
- dITP => 2'-Deoxyinosine 5'-phosphate. dITP + H2O <=> 2'-Deoxyinosine 5'-phosphate + Diphosphate (R03531, EC 3.6.1.66). Catalysed by XTP/dITP diphosphohydrolase: itpa.
- 2'-Deoxyinosine 5'-phosphate => Deoxyinosine. 2'-Deoxyinosine 5'-phosphate + H2O <=> Deoxyinosine + Orthophosphate (R12958, EC 3.1.3.5, 3.1.3.89). Catalysed by 5'-nucleotidase: nt5c2b, 115009232, nt5c1aa, 115016961, nt5c2a, nt5m, 115027512, 115027722, 115027723; 5'-deoxynucleotidase: hddc2; 5'-nucleotidase: 115004062, 115027195.
- Deoxyinosine <=> Hypoxanthine. Deoxyinosine + Orthophosphate <=> Hypoxanthine + 2-Deoxy-D-ribose 1-phosphate (R02748, EC 2.4.2.1). Catalysed by purine-nucleoside phosphorylase: pnp4b, pnp4a, pnp6, pnp5b, pnp5a.
- dIDP => 2'-Deoxyinosine 5'-phosphate. dIDP + H2O <=> 2'-Deoxyinosine 5'-phosphate + Orthophosphate (R10235, EC 3.6.1.64). Catalysed by U8 snoRNA-decapping enzyme: zgc:103759 (115011407).
- ITP => IDP. ITP + H2O <=> IDP + Orthophosphate (R00719, EC 3.6.1.5). Catalysed by apyrase: entpd3, entpd1.
- IDP <=> ITP. ATP + IDP <=> ADP + ITP (R00722, EC 2.7.4.6). Catalysed by nucleoside-diphosphate kinase: nme6, 115005094, nme7, nme3, nme4, nme2a; adenylate/nucleoside-diphosphate kinase: ak9.
- IDP => IMP. IDP + H2O <=> IMP + Orthophosphate (R00961, EC 3.6.1.5, 3.6.1.6, 3.6.1.64). Catalysed by apyrase: entpd3, entpd1; ectonucleoside triphosphate diphosphohydrolase 5/6: entpd5b, entpd5a; soluble calcium-activated nucleotidase 1: cant1b, cant1a; ectonucleoside triphosphate diphosphohydrolase 4: entpd4; U8 snoRNA-decapping enzyme: zgc:103759.
- dAMP <=> dADP. ATP + dAMP <=> ADP + dADP (R01547, EC 2.7.4.3). Catalysed by adenylate kinase: 115003538, ak8, ak4, ak2, ak1, ak5, ak7b; adenylate kinase: ak6; adenylate/nucleoside-diphosphate kinase: ak9.
- dAMP => Deoxyadenosine. dAMP + H2O <=> Deoxyadenosine + Orthophosphate (R02088, EC 3.1.3.5, 3.1.3.89). Catalysed by 5'-nucleotidase: nt5c2b, 115009232, nt5c1aa, 115016961, nt5c2a, nt5m, 115027512, 115027722, 115027723; 5'-deoxynucleotidase: hddc2; 5'-nucleotidase: 115004062, 115027195.
- Deoxyadenosine => dAMP. ATP + Deoxyadenosine <=> ADP + dAMP (R02089, EC 2.7.1.76). Catalysed by deoxycitidine/deoxyadenosine/deoxyguanosine kinase: dck.
- Deoxyadenosine => Deoxyinosine. Deoxyadenosine + H2O <=> Deoxyinosine + Ammonia (R02556, EC 3.5.4.4). Catalysed by adenosine deaminase: ada; adenosine deaminase CECR1: ada2a.
- Deoxyadenosine <=> Adenine. Deoxyadenosine + Orthophosphate <=> Adenine + 2-Deoxy-D-ribose 1-phosphate (R02557, EC 2.4.2.1). Catalysed by purine-nucleoside phosphorylase: pnp4b, pnp4a, pnp6, pnp5b, pnp5a.

[Modules complete in this genome]
- Adenine ribonucleotide biosynthesis, IMP => ADP,ATP (M00049)
- Guanine ribonucleotide biosynthesis, IMP => GDP,GTP (M00050)
- Pyrimidine ribonucleotide biosynthesis, UMP => UDP/UTP,CDP/CTP (M00052)
- Deoxyribonucleotide biosynthesis, ADP/GDP/CDP/UDP => dATP/dGTP/dCTP/dUTP (M00053)
- Pyrimidine deoxyribonucleotide biosynthesis, UDP => dTTP (M00938)
- Guanine ribonucleotide degradation, GMP => Urate (M00959)
- Adenine ribonucleotide degradation, AMP => Urate (M00958)
